1382925.3 (emmamglass/reconstructor): Phenylalanine, tyrosine and tryptophan biosynthesis
Organism: Helicobacter pylori oki673
18 reactions and 21 genes.
The model file names no subsystems; reactions are grouped by the subsystem or pathway that their identifiers have in BiGG, VMH, KEGG or MetaCyc, so a group may be only a fragment of its pathway.
Gene identifiers with a prefix, such as hpye:HPOKI154_06315, appear to be sequence matches in KEGG and can belong to other species.

- Shikimate + NADP <-> 3-Dehydroshikimate + NADPH + H+ in the cytosol. Shikimate 5-Dehydrogenase (EC 1.1.1.25, 1.1.1.282), encoded by hpye:HPOKI154_06315.
- 5-Dehydroquinate <-> H2O + 3-Dehydroshikimate in the cytosol. 3-DEHYDROQUINATE-DEHYDRATASE-RXN (EC 4.2.1.10), encoded by hps:HPSH_02125.
- H2O + Phosphoenolpyruvate + D-Erythrose4-phosphate -> DAHP + Phosphate in the cytosol. Dahpsyn-Rxn.N (EC 2.5.1.54, 4.1.2.15), encoded by hpyg:HPOKI673_00740.
- DAHP -> 5-Dehydroquinate + Phosphate in the cytosol. 3-Dehydroquinate-Synthase-Rxn.D (EC 4.2.3.4), encoded by hpye:HPOKI154_01540.
- ATP + Shikimate <-> ADP + H+ + 3-phosphoshikimate in the cytosol. ATP:shikimate 3-phosphotransferase (EC 2.7.1.71), encoded by hpyd:HPOKI128_00875.
- Phosphoenolpyruvate + 3-phosphoshikimate -> 5-O--1-Carboxyvinyl-3-phosphoshikimate + Phosphate in the cytosol. 3-Phosphoshikimate 1-Carboxyvinyltransferase (EC 2.5.1.19), encoded by rar:RIA_1481 or hpye:HPOKI154_05230.
- 5-O--1-Carboxyvinyl-3-phosphoshikimate -> Phosphate + Chorismate in the cytosol. Chorismate Synthase (EC 4.2.3.5), encoded by hpye:HPOKI154_03390.
- Chorismate -> Prephenate in the cytosol. Chorismate Mutase (EC 5.4.99.5), encoded by hpye:HPOKI154_01580.
- NAD + Prephenate -> NADH + CO2 + p-hydroxyphenylpyruvate in the cytosol. Prephenate Dehydrogenase (EC 1.3.1.12), encoded by hps:HPSH_07145.
- H+ + Prephenate -> H2O + CO2 + Phenylpyruvate in the cytosol. Prephenate Dehydratase (EC 4.2.1.51, 4.2.1.91), encoded by ipo:Ilyop_1568 or lri:NCTC12151_00836.
- L-Glutamine + Chorismate -> Pyruvate + L-Glutamate + H+ + Anthranilate in the cytosol. ANS (EC 4.1.3.27), encoded by hpye:HPOKI154_06475 or hpyg:HPOKI673_06450 or hps:HPSH_06640.
- Anthranilate + PRPP -> N-5-phosphoribosyl-anthranilate + PPi + H+ in the cytosol. ANPRT (EC 2.4.2.18), encoded by hpyg:HPOKI673_06440 or daa:AKL17_1428.
- N-5-phosphoribosyl-anthranilate <-> 1-(2-carboxyphenylamino)-1-deoxyribulose 5-phosphate in the cytosol. Pra Isomerase (EC 5.3.1.24), encoded by hpyg:HPOKI673_06435.
- 1-(2-carboxyphenylamino)-1-deoxyribulose 5-phosphate + H+ -> H2O + CO2 + Indoleglycerol phosphate in the cytosol. 1-(2-Carboxyphenylamino)-1-deoxy-D-ribulose-5-phosphate (EC 4.1.1.48), encoded by hpyg:HPOKI673_06435 or hpye:HPOKI154_01505.
- Indoleglycerol phosphate <-> indol + Glyceraldehyde3-phosphate in the cytosol. (1S,2R)-1-C-(Indol-3-Yl)Glycerol 3-Phosphate D-Glyceraldehyde-3-Phosphate-Lyase (EC 4.1.2.8, 4.2.1.20), encoded by hpye:HPOKI154_06455 or hpyg:HPOKI673_06430.
- L-Serine + indol -> H2O + L-Tryptophan in the cytosol. L-Serine hydro-lyase (adding indoleglycerol-phosphate) (EC 4.2.1.122, 4.2.1.20), encoded by hpye:HPOKI154_06455 or hpyg:HPOKI673_06430.
- NH3 + Chorismate -> H2O + Pyruvate + H+ + Anthranilate in the cytosol. Chorismate Pyruvate-Lyase (Amino-Accepting; Anthranilate-Forming) (EC 4.1.3.27), encoded by hpye:HPOKI154_06475 or hpyg:HPOKI673_06450 or hps:HPSH_06640.
- Pretyrosine + H+ -> H2O + CO2 + L-Phenylalanine in the cytosol. L-Arogenate hydro-lyase (decarboxylating) (EC 4.2.1.51, 4.2.1.91), encoded by ipo:Ilyop_1568 or lri:NCTC12151_00836.